# Biosynthesis of secondary metabolites - Staphylococcus ureilyticus (part 2 of 2)
KEGG pathway sury01110
Organism: Staphylococcus ureilyticus (Prokaryotes > Bacteria > Bacilli > Staphylococcus)
Derived from the reference map by orthology, which does not show that the pathway is active here.

## Further reactions
- trans,trans-Farnesyl diphosphate <=> all-trans-Heptaprenyl diphosphate. trans,trans-Farnesyl diphosphate + 4 Isopentenyl diphosphate <=> all-trans-Heptaprenyl diphosphate + 4 Diphosphate (R09247, EC 2.5.1.30). Catalysed by heptaprenyl diphosphate synthase component 1: MUA21_06125; heptaprenyl diphosphate synthase component 2: MUA21_06115.
- Acyl-carrier protein + Malonyl-CoA <=> Malonyl-[acyl-carrier protein]. Malonyl-CoA + Acyl-carrier protein <=> CoA + Malonyl-[acyl-carrier protein] (R01626, EC 2.3.1.39). Catalysed by [acyl-carrier-protein] S-malonyltransferase: fabD (MUA21_04560).
- Acetyl-CoA <=> Malonyl-CoA. ATP + Acetyl-CoA + HCO3- <=> ADP + Orthophosphate + Malonyl-CoA (R00742, EC 6.4.1.2). Catalysed by acetyl-CoA carboxylase, biotin carboxylase subunit: accC (MUA21_06365), MUA21_06735; acetyl-CoA carboxylase carboxyl transferase subunit alpha: MUA21_07185; acetyl-CoA carboxylase carboxyl transferase subunit beta: accD (MUA21_07190); acetyl-CoA carboxylase biotin carboxyl carrier protein: accB (MUA21_06370), MUA21_06740.
- Acetaldehyde <=> Acetate. Acetaldehyde + NAD+ + H2O <=> Acetate + NADH + H+ (R00710, EC 1.2.1.3). Catalysed by aldehyde dehydrogenase (NAD+): MUA21_08865, MUA21_11800.
- Acetate <=> Acetyl-CoA. ATP + Acetate + CoA <=> AMP + Diphosphate + Acetyl-CoA (R00235, EC 6.2.1.1). Catalysed by acetyl-CoA synthetase: acsA (MUA21_07380), MUA21_12845.
- Propanoyl-CoA + Acetyl-CoA <=> 2-Methylacetoacetyl-CoA. Propanoyl-CoA + Acetyl-CoA <=> CoA + 2-Methylacetoacetyl-CoA (R00927, EC 2.3.1.16). Catalysed by acetyl-CoA acyltransferase: MUA21_13040.
- Malonyl-CoA <=> Dodecanoyl-[acyl-carrier protein]. Malonyl-CoA + Acetyl-CoA <=> Dodecanoyl-[acyl-carrier protein] (R11671). Catalysed by 3-oxoacyl-[acyl-carrier protein] reductase: fabG (MUA21_04565), MUA21_04605, MUA21_04825; enoyl-[acyl-carrier protein] reductase I: fabI (MUA21_03590); [acyl-carrier-protein] S-malonyltransferase: fabD.
- Oxaloacetate <=> Phosphoenolpyruvate. ATP + Oxaloacetate <=> ADP + Phosphoenolpyruvate + CO2 (R00341, EC 4.1.1.49). Catalysed by phosphoenolpyruvate carboxykinase (ATP): pckA (MUA21_07645).
- Phosphoenolpyruvate + Glycerone <=> Pyruvate + Glycerone phosphate (R01012, EC 2.7.1.121). Catalysed by phosphoenolpyruvate---glycerone phosphotransferase subunit DhaK: dhaK (MUA21_01910).
- sn-Glycerol 1-phosphate <=> Heptaprenylglyceryl phosphate. sn-Glycerol 1-phosphate + all-trans-Heptaprenyl diphosphate <=> Heptaprenylglyceryl phosphate + Diphosphate (R12699, EC 2.5.1.-). Catalysed by heptaprenylglyceryl phosphate synthase: MUA21_08265.
- Heptaprenylglycerol <=> Diacetylheptaprenylglycerol. Heptaprenylglycerol + 2 Acetyl-CoA <=> Diacetylheptaprenylglycerol + 2 CoA (R12701, EC 2.3.1.-). Catalysed by heptaprenylglycerol acetyltransferase: MUA21_02495.
- Pyruvate <=> Phosphoenolpyruvate. ATP + Pyruvate <=> ADP + Phosphoenolpyruvate (R00200, EC 2.7.1.40). Catalysed by pyruvate kinase: pyk (MUA21_07175).
- Pyruvate <=> Acetyl-CoA. Pyruvate + CoA + NAD+ <=> Acetyl-CoA + CO2 + NADH + H+ (R00209, EC 1.2.1.104). Catalysed by pyruvate dehydrogenase E1 component subunit alpha: pdhA (MUA21_03970); pyruvate dehydrogenase E1 component subunit beta: MUA21_03975; dihydrolipoyl dehydrogenase: lpdA; pyruvate dehydrogenase E2 component (dihydrolipoyllysine-residue acetyltransferase): MUA21_03980.
- Pyruvate <=> Acetyl-CoA. 2 Reduced ferredoxin + Acetyl-CoA + CO2 + 2 H+ <=> 2 Oxidized ferredoxin + Pyruvate + CoA (R01196, EC 1.2.7.11). Catalysed by 2-oxoglutarate/2-oxoacid ferredoxin oxidoreductase subunit alpha: MUA21_04870; 2-oxoglutarate/2-oxoacid ferredoxin oxidoreductase subunit beta: MUA21_04875.
- L-Tyrosine <=> 3-(4-Hydroxyphenyl)pyruvate. L-Tyrosine + 2-Oxoglutarate <=> 3-(4-Hydroxyphenyl)pyruvate + L-Glutamate (R00734, EC 2.6.1.9). Catalysed by histidinol-phosphate aminotransferase: hisC, MUA21_10585.
- Dimethylallyl diphosphate <=> tRNA containing 6-isopentenyladenosine. Dimethylallyl diphosphate + tRNA adenine <=> Diphosphate + tRNA containing 6-isopentenyladenosine (R01122, EC 2.5.1.75). Catalysed by tRNA dimethylallyltransferase: miaA (MUA21_04960).
- (S)-2-Acetolactate <=> (R)-Acetoin. (S)-2-Acetolactate <=> (R)-Acetoin + CO2 (R02948, EC 4.1.1.5). Catalysed by acetolactate decarboxylase: budA (MUA21_10715).
- 2-Oxoglutarate <=> Succinyl-CoA. 2 Reduced ferredoxin + Succinyl-CoA + CO2 + 2 H+ <=> 2 Oxidized ferredoxin + 2-Oxoglutarate + CoA (R01197, EC 1.2.7.11, 1.2.7.3). Catalysed by 2-oxoglutarate/2-oxoacid ferredoxin oxidoreductase subunit alpha: MUA21_04870; 2-oxoglutarate/2-oxoacid ferredoxin oxidoreductase subunit beta: MUA21_04875.
- 2-Oxoglutarate <=> Succinyl-CoA. 2-Oxoglutarate + CoA + NAD+ <=> Succinyl-CoA + CO2 + NADH + H+ (R08549, EC 1.2.1.105). Catalysed by 2-oxoglutarate dehydrogenase E1 component: MUA21_05870; dihydrolipoyl dehydrogenase: lpdA; 2-oxoglutarate dehydrogenase E2 component (dihydrolipoamide succinyltransferase): sucB (MUA21_05865).
- L-Glutamate <=> 2-Oxoglutarate. 2 L-Glutamate + NADP+ <=> L-Glutamine + 2-Oxoglutarate + NADPH + H+ (R00114, EC 1.4.1.13). Catalysed by glutamate synthase (NADPH) large chain: gltB (MUA21_00755); glutamate synthase (NADPH) small chain: MUA21_00760.
- L-Glutamate <=> N-Acetyl-L-glutamate. Acetyl-CoA + L-Glutamate <=> CoA + N-Acetyl-L-glutamate (R00259, EC 2.3.1.1). Catalysed by glutamate N-acetyltransferase / amino-acid N-acetyltransferase: argJ (MUA21_11550).
- N-Acetyl-L-glutamate <=> N-Acetyl-L-glutamate 5-phosphate. ATP + N-Acetyl-L-glutamate <=> ADP + N-Acetyl-L-glutamate 5-phosphate (R02649, EC 2.7.2.8). Catalysed by acetylglutamate kinase: argB (MUA21_11545).
- Uroporphyrinogen I <=> Coproporphyrinogen I. Uroporphyrinogen I <=> Coproporphyrinogen I + 4 CO2 (R04972, EC 4.1.1.37). Catalysed by uroporphyrinogen decarboxylase: hemE.
- Coproporphyrinogen III <=> Coproporphyrin III. Coproporphyrinogen III + 3 Oxygen <=> Coproporphyrin III + 3 Hydrogen peroxide (R04178, EC 1.3.3.15). Catalysed by protoporphyrinogen/coproporphyrinogen III oxidase: hemY.
- Heme <=> Heme O. Heme + H2O + trans,trans-Farnesyl diphosphate <=> Heme O + Diphosphate (R07411, EC 2.5.1.141). Catalysed by heme o synthase: cyoE (MUA21_04085).
- Heme O <=> Heme A. Heme O + H2O + 2 Acceptor <=> Heme A + 2 Reduced acceptor (R07412, EC 1.17.99.9). Catalysed by heme a synthase: MUA21_04080.
- Heme <=> 5-Oxo-delta-bilirubin. Heme + 5 Reduced acceptor + 4 Oxygen <=> 5-Oxo-delta-bilirubin + Fe2+ + Formaldehyde + 5 Acceptor + 4 H2O (R10468, EC 1.14.99.48). Catalysed by heme oxygenase (staphylobilin-producing): MUA21_09170.
- 3-Phospho-D-glycerate <=> 3-Phospho-D-glyceroyl phosphate. ATP + 3-Phospho-D-glycerate <=> ADP + 3-Phospho-D-glyceroyl phosphate (R01512, EC 2.7.2.3). Catalysed by phosphoglycerate kinase: MUA21_02575.
- 3-Phospho-D-glycerate <=> 3-Phosphonooxypyruvate. 3-Phospho-D-glycerate + NAD+ <=> 3-Phosphonooxypyruvate + NADH + H+ (R01513, EC 1.1.1.95). Catalysed by D-3-phosphoglycerate dehydrogenase / 2-oxoglutarate reductase: serA (MUA21_07340).
- L-Serine <=> Pyruvate. L-Serine <=> Pyruvate + Ammonia (R00220, EC 4.3.1.17, 4.3.1.19). Catalysed by L-serine dehydratase: sdaAB (MUA21_04530), sdaAA (MUA21_04535), sdaAB (MUA21_12395); threonine dehydratase: ilvA (MUA21_08570).
- L-Cystathionine <=> L-Homocysteine. L-Cystathionine + H2O <=> L-Homocysteine + Ammonia + Pyruvate (R01286, EC 4.4.1.13). Catalysed by cysteine-S-conjugate beta-lyase: MUA21_13000; cysteine-S-conjugate beta-lyase: MUA21_11815.
- L-Homocysteine <=> L-Methionine. 5-Methyltetrahydrofolate + L-Homocysteine <=> Tetrahydrofolate + L-Methionine (R00946, EC 2.1.1.13). Catalysed by methionine synthase / methylenetetrahydrofolate reductase (NADH): MUA21_13005.
- 2-(2'-Methylthio)ethylmalic acid <=> 3-(2'-Methylthio)ethylmalic acid (R08620, EC 4.2.1.170). Catalysed by 3-isopropylmalate/(R)-2-methylmalate dehydratase large subunit: leuC.
- 2-Oxo-5-methylthiopentanoic acid <=> Homomethionine. 2-Oxo-5-methylthiopentanoic acid + L-Amino acid <=> Homomethionine + 2-Oxo acid (R08622, EC 2.6.1.-). Catalysed by branched-chain amino acid aminotransferase: MUA21_01425.
- L-Homocysteine <=> L-Methionine. 5-Methyltetrahydropteroyltri-L-glutamate + L-Homocysteine <=> Tetrahydropteroyltri-L-glutamate + L-Methionine (R04405, EC 2.1.1.14). Catalysed by 5-methyltetrahydropteroyltriglutamate--homocysteine methyltransferase: metE (MUA21_13010).
- D-Glycerate <=> 2-Phospho-D-glycerate. D-Glycerate + ATP <=> 2-Phospho-D-glycerate + ADP (R08572, EC 2.7.1.165). Catalysed by glycerate 2-kinase: MUA21_02390, MUA21_11730.
- 2-Phospho-D-glycerate <=> Phosphoenolpyruvate. 2-Phospho-D-glycerate <=> Phosphoenolpyruvate + H2O (R00658, EC 4.2.1.11). Catalysed by enolase 1/2/3: eno (MUA21_02590).
- 2-Phospho-D-glycerate <=> 3-Phospho-D-glycerate (R01518, EC 5.4.2.11, 5.4.2.12). Catalysed by 2,3-bisphosphoglycerate-dependent phosphoglycerate mutase: MUA21_10325, MUA21_12460; 2,3-bisphosphoglycerate-independent phosphoglycerate mutase: gpmI (MUA21_02585).
- Ammonia <=> Carbamoyl phosphate. ATP + Ammonia + HCO3- <=> ADP + Carbamoyl phosphate + H2O (R00150, EC 2.7.2.2). Catalysed by carbamate kinase: arcC (MUA21_12090).
- Ammonia <=> L-Glutamine. L-Glutamine + H2O <=> L-Glutamate + Ammonia (R00256, EC 3.5.1.2, 6.3.5.5). Catalysed by carbamoyl-phosphate synthase large subunit: carB; carbamoyl-phosphate synthase small subunit: MUA21_04390; phosphoribosylformylglycinamidine synthase subunit PurQ / glutaminase: purQ (MUA21_03845).
- L-Proline <=> (S)-1-Pyrroline-5-carboxylate. L-Proline + NAD+ <=> (S)-1-Pyrroline-5-carboxylate + NADH + H+ (R01248, EC 1.5.1.2). Catalysed by pyrroline-5-carboxylate reductase: proC (MUA21_06255).
- L-Proline <=> (S)-1-Pyrroline-5-carboxylate. L-Proline + NADP+ <=> (S)-1-Pyrroline-5-carboxylate + NADPH + H+ (R01251, EC 1.5.1.2). Catalysed by pyrroline-5-carboxylate reductase: proC.
- L-Proline <=> (S)-1-Pyrroline-5-carboxylate. L-Proline + Quinone <=> (S)-1-Pyrroline-5-carboxylate + Hydroquinone (R01253, EC 1.5.5.2). Catalysed by proline dehydrogenase: MUA21_07550.
- ATP + Glycerol <=> ADP + sn-Glycerol 3-phosphate (R00847, EC 2.7.1.30). Catalysed by glycerol kinase: glpK (MUA21_04945).
- Links D-Glyceraldehyde and D-Glycerate. D-Glyceraldehyde + NAD+ + H2O <=> D-Glycerate + NADH + H+ (R01752, EC 1.2.1.3). Catalysed by aldehyde dehydrogenase (NAD+): MUA21_08865, MUA21_11800.
- Phosphatidate <=> CDP-diacylglycerol. CTP + Phosphatidate <=> Diphosphate + CDP-diacylglycerol (R01799, EC 2.7.7.41). Catalysed by phosphatidate cytidylyltransferase: MUA21_04720.
- Phosphatidate <=> 1-Acyl-sn-glycerol 3-phosphate. Phosphatidate + CoA <=> 1-Acyl-sn-glycerol 3-phosphate + Acyl-CoA (R02241, EC 2.3.1.51). Catalysed by 1-acyl-sn-glycerol-3-phosphate acyltransferase: MUA21_07355.
- 1,2-Diacyl-sn-glycerol <=> Phosphatidate. ATP + 1,2-Diacyl-sn-glycerol <=> ADP + Phosphatidate (R02240, EC 2.7.1.107). Catalysed by diacylglycerol kinase (ATP): MUA21_08225.
- ADP <=> ATP. ATP + NDP <=> ADP + Nucleoside triphosphate (R00331, EC 2.7.4.6). Catalysed by nucleoside-diphosphate kinase: ndk (MUA21_06110).
- L-Ornithine <=> L-Glutamate 5-semialdehyde. L-Ornithine + 2-Oxoglutarate <=> L-Glutamate 5-semialdehyde + L-Glutamate (R00667, EC 2.6.1.13). Catalysed by ornithine--oxo-acid transaminase: MUA21_03345, rocD (MUA21_11560).
- N-Acetyl-L-glutamate 5-semialdehyde <=> N-Acetyl-L-glutamate 5-phosphate. N-Acetyl-L-glutamate 5-semialdehyde + Orthophosphate + NADP+ <=> N-Acetyl-L-glutamate 5-phosphate + NADPH + H+ (R03443, EC 1.2.1.38). Catalysed by N-acetyl-gamma-glutamyl-phosphate reductase: argC (MUA21_11555).
- sn-Glycerol 3-phosphate <=> Glycerone phosphate. sn-Glycerol 3-phosphate + NAD+ <=> Glycerone phosphate + NADH + H+ (R00842, EC 1.1.1.94). Catalysed by glycerol-3-phosphate dehydrogenase (NAD(P)+): MUA21_06135.
- sn-Glycerol 3-phosphate <=> Glycerone phosphate. sn-Glycerol 3-phosphate + NADP+ <=> Glycerone phosphate + NADPH + H+ (R00844, EC 1.1.1.94). Catalysed by glycerol-3-phosphate dehydrogenase (NAD(P)+): MUA21_06135.
- sn-Glycerol 3-phosphate <=> Glycerone phosphate. sn-Glycerol 3-phosphate + FAD <=> Glycerone phosphate + FADH2 (R00848, EC 1.1.5.3). Catalysed by glycerol-3-phosphate dehydrogenase: MUA21_04950.
- sn-Glycerol 3-phosphate <=> 1-Acyl-sn-glycerol 3-phosphate. Acyl phosphate + sn-Glycerol 3-phosphate <=> 1-Acyl-sn-glycerol 3-phosphate + Orthophosphate (R12241, EC 2.3.1.275). Catalysed by acyl phosphate:glycerol-3-phosphate acyltransferase: plsY (MUA21_05510).
- D-Ribulose 5-phosphate <=> D-Xylulose 5-phosphate (R01529, EC 5.1.3.1). Catalysed by ribulose-phosphate 3-epimerase: rpe (MUA21_04505).
- 2-Polyprenyl-6-methoxy-1,4-benzoquinone <=> 2-Polyprenyl-3-methyl-6-methoxy-1,4-benzoquinone. 2-Polyprenyl-6-methoxy-1,4-benzoquinone + S-Adenosyl-L-methionine <=> 2-Polyprenyl-3-methyl-6-methoxy-1,4-benzoquinone + S-Adenosyl-L-homocysteine (R08774). Catalysed by demethylmenaquinone methyltransferase / 2-methoxy-6-polyprenyl-1,4-benzoquinol methylase: MUA21_06120.
- D-Fructose 6-phosphate <=> D-Fructose 1,6-bisphosphate. ATP + D-Fructose 6-phosphate <=> ADP + D-Fructose 1,6-bisphosphate (R00756, EC 2.7.1.11). Catalysed by 6-phosphofructokinase 1: pfkA (MUA21_07180).
- D-Fructose 1,6-bisphosphate <=> Glycerone phosphate + D-Glyceraldehyde 3-phosphate (R01068, EC 4.1.2.13). Catalysed by fructose-bisphosphate aldolase, class I: MUA21_11650; fructose-bisphosphate aldolase, class II: MUA21_08880.
- D-Glyceraldehyde 3-phosphate <=> Glycerone phosphate (R01015, EC 5.3.1.1). Catalysed by triosephosphate isomerase (TIM): tpiA (MUA21_02580).
- D-Glyceraldehyde 3-phosphate <=> 3-Phospho-D-glyceroyl phosphate. D-Glyceraldehyde 3-phosphate + Orthophosphate + NAD+ <=> 3-Phospho-D-glyceroyl phosphate + NADH + H+ (R01061, EC 1.2.1.12, 1.2.1.59). Catalysed by glyceraldehyde 3-phosphate dehydrogenase (phosphorylating): gap (MUA21_02570); glyceraldehyde-3-phosphate dehydrogenase (NAD(P)+) (phosphorylating): gap (MUA21_07130).
- D-Glyceraldehyde 3-phosphate <=> 3-Phospho-D-glyceroyl phosphate. D-Glyceraldehyde 3-phosphate + Orthophosphate + NADP+ <=> 3-Phospho-D-glyceroyl phosphate + NADPH + H+ (R01063, EC 1.2.1.59). Catalysed by glyceraldehyde-3-phosphate dehydrogenase (NAD(P)+) (phosphorylating): gap.
- D-Glyceraldehyde 3-phosphate + D-Fructose 6-phosphate <=> D-Erythrose 4-phosphate + D-Xylulose 5-phosphate. D-Fructose 6-phosphate + D-Glyceraldehyde 3-phosphate <=> D-Erythrose 4-phosphate + D-Xylulose 5-phosphate (R01067, EC 2.2.1.1). Catalysed by transketolase: tkt (MUA21_05120).
- D-Glyceraldehyde 3-phosphate + Sedoheptulose 7-phosphate <=> D-Xylulose 5-phosphate + D-Ribose 5-phosphate. Sedoheptulose 7-phosphate + D-Glyceraldehyde 3-phosphate <=> D-Ribose 5-phosphate + D-Xylulose 5-phosphate (R01641, EC 2.2.1.1). Catalysed by transketolase: tkt.
- D-Ribose 5-phosphate <=> 5-Phospho-alpha-D-ribose 1-diphosphate. ATP + D-Ribose 5-phosphate <=> AMP + 5-Phospho-alpha-D-ribose 1-diphosphate (R01049, EC 2.7.6.1). Catalysed by ribose-phosphate pyrophosphokinase: MUA21_00920.
- D-Ribose 5-phosphate <=> D-Ribulose 5-phosphate (R01056, EC 5.3.1.6). Catalysed by ribose 5-phosphate isomerase A: MUA21_09885.
- D-Glyceraldehyde 3-phosphate + Sedoheptulose 7-phosphate <=> D-Erythrose 4-phosphate + D-Fructose 6-phosphate. Sedoheptulose 7-phosphate + D-Glyceraldehyde 3-phosphate <=> D-Erythrose 4-phosphate + D-Fructose 6-phosphate (R08575, EC 2.2.1.2). Catalysed by transaldolase: MUA21_07610.
- D-Fructose 6-phosphate <=> D-Fructose 1,6-bisphosphate. D-Fructose 1,6-bisphosphate + H2O <=> D-Fructose 6-phosphate + Orthophosphate (R00762, EC 3.1.3.11). Catalysed by fructose-1,6-bisphosphatase III: MUA21_10740.
- 2-Oxoadipate <=> Glutaryl-CoA. 2-Oxoadipate + CoA + NAD+ <=> Glutaryl-CoA + CO2 + NADH + H+ (R01933, EC 1.2.1.-). Catalysed by dihydrolipoyl dehydrogenase: lpdA; 2-oxoglutarate dehydrogenase E2 component (dihydrolipoamide succinyltransferase): sucB.
- Glutaryl-CoA <=> Crotonoyl-CoA. Glutaryl-CoA + Electron-transferring flavoprotein <=> Crotonoyl-CoA + Reduced electron-transferring flavoprotein + CO2 (R02488, EC 1.3.8.6). Catalysed by glutaryl-CoA dehydrogenase: MUA21_13050.
- Indole <=> L-Tryptophan. L-Serine + Indole <=> L-Tryptophan + H2O (R00674, EC 4.2.1.20). Catalysed by tryptophan synthase alpha chain: trpA; tryptophan synthase beta chain: trpB.
- 2,3,4,5-Tetrahydrodipicolinate <=> N-Acetyl-L-2-amino-6-oxopimelate. 2,3,4,5-Tetrahydrodipicolinate + Acetyl-CoA + H2O <=> N-Acetyl-L-2-amino-6-oxopimelate + CoA (R04364, EC 2.3.1.89). Catalysed by tetrahydrodipicolinate N-acetyltransferase: dapD (MUA21_05750).
- L-Arginine <=> Urea + L-Ornithine. L-Arginine + H2O <=> L-Ornithine + Urea (R00551, EC 3.5.3.1). Catalysed by arginase: rocF (MUA21_09080).
- Agmatine <=> Putrescine. Agmatine + H2O <=> Putrescine + Urea (R01157, EC 3.5.3.11). Catalysed by agmatinase: MUA21_01385.
- Prephenate <=> 3-(4-Hydroxyphenyl)pyruvate. Prephenate + NAD+ <=> 3-(4-Hydroxyphenyl)pyruvate + CO2 + NADH + H+ (R01728, EC 1.3.1.12). Catalysed by prephenate dehydrogenase: MUA21_05610.
- Isocitrate <=> Oxalosuccinate. Isocitrate + NADP+ <=> Oxalosuccinate + NADPH + H+ (R01899, EC 1.1.1.42). Catalysed by isocitrate dehydrogenase: icd (MUA21_07160).
- Oxalosuccinate <=> 2-Oxoglutarate. Oxalosuccinate <=> 2-Oxoglutarate + CO2 (R00268, EC 1.1.1.42). Catalysed by isocitrate dehydrogenase: icd.
- (S)-Malate <=> Oxaloacetate. (S)-Malate + Quinone <=> Oxaloacetate + Hydroquinone (R00361, EC 1.1.5.4). Catalysed by malate dehydrogenase (quinone): mqo (MUA21_00655), mqo (MUA21_10035).
- (S)-Malate <=> Fumarate. (S)-Malate <=> Fumarate + H2O (R01082, EC 4.2.1.2). Catalysed by fumarate hydratase, class II: fumC (MUA21_07845).
- D-Glucose 1-phosphate <=> alpha-D-Glucose 6-phosphate (R00959, EC 5.4.2.2). Catalysed by phosphoglucomutase: MUA21_03780.
- alpha-D-Glucose 6-phosphate <=> beta-D-Glucose 6-phosphate (R02739, EC 5.3.1.9). Catalysed by glucose-6-phosphate isomerase: MUA21_03385.
- beta-D-Glucose 6-phosphate <=> D-Glucono-1,5-lactone 6-phosphate. beta-D-Glucose 6-phosphate + NADP+ <=> D-Glucono-1,5-lactone 6-phosphate + NADPH + H+ (R02736, EC 1.1.1.363, 1.1.1.49). Catalysed by glucose-6-phosphate 1-dehydrogenase: zwf (MUA21_06265).
- D-Glucono-1,5-lactone 6-phosphate <=> 6-Phospho-D-gluconate. D-Glucono-1,5-lactone 6-phosphate + H2O <=> 6-Phospho-D-gluconate (R02035, EC 3.1.1.31). Catalysed by 6-phosphogluconolactonase: MUA21_08335.
- 6-Phospho-D-gluconate <=> D-Ribulose 5-phosphate. 6-Phospho-D-gluconate + NADP+ <=> D-Ribulose 5-phosphate + CO2 + NADPH + H+ (R01528, EC 1.1.1.44). Catalysed by 6-phosphogluconate dehydrogenase: gndA (MUA21_06280).
- 6-Phospho-D-gluconate <=> D-Ribulose 5-phosphate. 6-Phospho-D-gluconate + NAD+ <=> D-Ribulose 5-phosphate + CO2 + NADH + H+ (R10221, EC 1.1.1.343). Catalysed by 6-phosphogluconate dehydrogenase: gndA.
- beta-D-Glucose 6-phosphate <=> D-Glucono-1,5-lactone 6-phosphate. beta-D-Glucose 6-phosphate + NAD+ <=> D-Glucono-1,5-lactone 6-phosphate + NADH + H+ (R10907, EC 1.1.1.363). Catalysed by glucose-6-phosphate 1-dehydrogenase: zwf.
- alpha-D-Glucose 6-phosphate <=> beta-D-Fructose 6-phosphate (R02740, EC 5.3.1.9). Catalysed by glucose-6-phosphate isomerase: MUA21_03385.
- alpha-D-Glucose 6-phosphate <=> D-Fructose 6-phosphate (R13199, EC 5.3.1.9). Catalysed by glucose-6-phosphate isomerase: MUA21_03385.
- D-Glucose 1-phosphate <=> D-Glucose 6-phosphate (R08639, EC 5.4.2.2). Catalysed by phosphoglucomutase: MUA21_03780.
- D-Glucose 6-phosphate <=> D-Glucose. ATP + D-Glucose <=> ADP + D-Glucose 6-phosphate (R00299, EC 2.7.1.2). Catalysed by glucokinase: MUA21_06465.
- D-Gluconic acid <=> 6-Phospho-D-gluconate. ATP + D-Gluconic acid <=> ADP + 6-Phospho-D-gluconate (R01737, EC 2.7.1.12). Catalysed by gluconokinase: gntK (MUA21_10675).
- D-Glucose 6-phosphate <=> D-Fructose 6-phosphate (R00771, EC 5.3.1.9). Catalysed by glucose-6-phosphate isomerase: MUA21_03385.
- 1D-myo-Inositol 3-phosphate <=> myo-Inositol. 1D-myo-Inositol 3-phosphate + H2O <=> myo-Inositol + Orthophosphate (R01187, EC 3.1.3.25). Catalysed by myo-inositol-1(or 4)-monophosphatase: MUA21_04040, MUA21_09730.
- L-Homoserine <=> O-Succinyl-L-homoserine. Succinyl-CoA + L-Homoserine <=> CoA + O-Succinyl-L-homoserine (R01777, EC 2.3.1.46). Catalysed by homoserine O-acetyltransferase/O-succinyltransferase: MUA21_00065.
- O-Succinyl-L-homoserine <=> Succinate + L-Cystathionine. O-Succinyl-L-homoserine + L-Cysteine <=> L-Cystathionine + Succinate (R03260, EC 2.5.1.48). Catalysed by cystathionine gamma-synthase: MUA21_12995.
- Succinate <=> Succinyl-CoA. ATP + Succinate + CoA <=> ADP + Orthophosphate + Succinyl-CoA (R00405, EC 6.2.1.5). Catalysed by succinyl-CoA synthetase alpha subunit: sucD (MUA21_04655); succinyl-CoA synthetase beta subunit: sucC (MUA21_04650).
- Succinate <=> Fumarate. Quinone + Succinate <=> Hydroquinone + Fumarate (R02164, EC 1.3.5.1). Catalysed by succinate dehydrogenase flavoprotein subunit: sdhA (MUA21_04215); succinate dehydrogenase iron-sulfur subunit: sdhB (MUA21_04220); succinate dehydrogenase cytochrome b subunit: sdhC (MUA21_04210).
- L-Threonine <=> 2-Oxobutanoate. L-Threonine <=> 2-Oxobutanoate + Ammonia (R00996, EC 4.3.1.19). Catalysed by threonine dehydratase: ilvA.
- Penicillin <=> 6-Aminopenicillanate. Penicillin + H2O <=> Carboxylate + 6-Aminopenicillanate (R02170, EC 3.5.1.11). Catalysed by penicillin V amidase: MUA21_11940.
- Fe-coproporphyrin III <=> Coproporphyrin III. Fe-coproporphyrin III + 2 H+ <=> Coproporphyrin III + Fe2+ (R11329, EC 4.99.1.9). Catalysed by protoporphyrin/coproporphyrin ferrochelatase: hemH.
- Aminofructose 6-phosphate <=> Iminoerythrose 4-phosphate. Aminofructose 6-phosphate + D-Ribose 5-phosphate <=> Iminoerythrose 4-phosphate + Sedoheptulose 7-phosphate (R06590, EC 2.2.1.1). Catalysed by transketolase: tkt.
- 4,4'-Diaponeurosporene <=> 4,4'-Diaponeurosporenic acid. 4,4'-Diaponeurosporene + 3 Reduced acceptor + 3 Oxygen <=> 4,4'-Diaponeurosporenic acid + 3 Acceptor + 4 H2O (R07654). Catalysed by diapolycopene oxygenase: MUA21_00255.
- 4,4'-Diaponeurosporene <=> 4,4'-Diapolycopene. 4,4'-Diaponeurosporene + FAD <=> 4,4'-Diapolycopene + FADH2 (R09746, EC 1.3.8.2). Catalysed by 4,4'-diapophytoene desaturase: crtI.
- 4,4'-Diapolycopene <=> 4,4'-Diapolycopenedial. 4,4'-Diapolycopene + 4 Reduced acceptor + 4 Oxygen <=> 4,4'-Diapolycopenedial + 4 Acceptor + 6 H2O (R09671, EC 1.14.99.44). Catalysed by diapolycopene oxygenase: MUA21_00255.
- 4,4'-Diapolycopenedial <=> 4,4'-Diapolycopene-4,4'-dioate. 4,4'-Diapolycopenedial + 2 H2O + 2 Acceptor <=> 4,4'-Diapolycopene-4,4'-dioate + 2 Reduced acceptor (R11914, EC 1.2.99.10). Catalysed by 4,4'-diapolycopenoate synthase / 4,4'-diaponeurosporenal dehydrogenase: MUA21_08330.
- AMP <=> ADP. ATP + AMP <=> 2 ADP (R00127, EC 2.7.4.3). Catalysed by adenylate kinase: MUA21_09315.
- IMP <=> 1-(5'-Phosphoribosyl)-5-formamido-4-imidazolecarboxamide. IMP + H2O <=> 1-(5'-Phosphoribosyl)-5-formamido-4-imidazolecarboxamide (R01127, EC 3.5.4.10). Catalysed by phosphoribosylaminoimidazolecarboxamide formyltransferase / IMP cyclohydrolase: purH (MUA21_03870).
- IMP <=> Xanthosine 5'-phosphate. IMP + NAD+ + H2O <=> Xanthosine 5'-phosphate + NADH + H+ (R01130, EC 1.1.1.205). Catalysed by IMP dehydrogenase: guaB (MUA21_12350).
- Xanthosine 5'-phosphate <=> Xanthine. Xanthosine 5'-phosphate + Diphosphate <=> Xanthine + 5-Phospho-alpha-D-ribose 1-diphosphate (R02142, EC 2.4.2.22, 2.4.2.8). Catalysed by hypoxanthine phosphoribosyltransferase: hpt (MUA21_00970); xanthine phosphoribosyltransferase: xpt (MUA21_12360).
- Xanthosine <=> Xanthine. Xanthosine + Orthophosphate <=> Xanthine + alpha-D-Ribose 1-phosphate (R02297, EC 2.4.2.1). Catalysed by purine-nucleoside phosphorylase: deoD (MUA21_08955).
- L-Asparagine <=> L-Aspartate. L-Asparagine + H2O <=> L-Aspartate + Ammonia (R00485, EC 3.5.1.1). Catalysed by L-asparaginase: MUA21_06155.
- Sulfate <=> Adenylyl sulfate. ATP + Sulfate <=> Diphosphate + Adenylyl sulfate (R00529, EC 2.7.7.4). Catalysed by sulfate adenylyltransferase: sat (MUA21_12925).
- (S)-Lactate <=> Pyruvate. (S)-Lactate + NAD+ <=> Pyruvate + NADH + H+ (R00703, EC 1.1.1.27). Catalysed by L-lactate dehydrogenase: MUA21_07540, MUA21_11390.
- 5-Phosphoribosylamine <=> 5-Phospho-alpha-D-ribose 1-diphosphate. 5-Phosphoribosylamine + Diphosphate + L-Glutamate <=> L-Glutamine + 5-Phospho-alpha-D-ribose 1-diphosphate + H2O (R01072, EC 2.4.2.14). Catalysed by amidophosphoribosyltransferase: purF (MUA21_03855).
- L-Leucine <=> 4-Methyl-2-oxopentanoate. L-Leucine + 2-Oxoglutarate <=> 4-Methyl-2-oxopentanoate + L-Glutamate (R01090, EC 2.6.1.42). Catalysed by branched-chain amino acid aminotransferase: MUA21_01425.
- alpha-D-Glucose <=> beta-D-Glucose (R01602, EC 5.1.3.3). Catalysed by aldose 1-epimerase: MUA21_09895.
- beta-D-Glucose <=> beta-D-Glucose 6-phosphate. ATP + beta-D-Glucose <=> ADP + beta-D-Glucose 6-phosphate (R01600, EC 2.7.1.2). Catalysed by glucokinase: MUA21_06465.
- Apo-[acyl-carrier protein] <=> Acyl-carrier protein. CoA + Apo-[acyl-carrier protein] <=> Adenosine 3',5'-bisphosphate + Acyl-carrier protein (R01625, EC 2.7.8.7). Catalysed by holo-[acyl-carrier protein] synthase: acpS (MUA21_08645).
- alpha-D-Glucose <=> alpha-D-Glucose 6-phosphate. ATP + alpha-D-Glucose <=> ADP + alpha-D-Glucose 6-phosphate (R01786, EC 2.7.1.2). Catalysed by glucokinase: MUA21_06465.
- Bilirubin beta-diglucuronide <=> D-Urobilinogen. Bilirubin beta-diglucuronide + 2 H2O + 3 Reduced acceptor <=> D-Urobilinogen + 2 D-Glucuronate + 3 Acceptor (R04979, EC 3.2.1.31). Catalysed by beta-glucuronidase: uidA (MUA21_10650).
- Links (S)-2-Methylbutanoyl-CoA and CoA. (S)-2-Methylbutanoyl-CoA + Enzyme N6-(dihydrolipoyl)lysine <=> CoA + [Dihydrolipoyllysine-residue (2-methylpropanoyl)transferase] S-(2-methylbutanoyl)dihydrolipoyllysine (R03174, EC 2.3.1.168). Catalysed by 2-oxoisovalerate dehydrogenase E2 component (dihydrolipoyl transacylase): MUA21_06305.
- 5-Phosphoribosylamine <=> 5'-Phosphoribosylglycinamide. ATP + 5-Phosphoribosylamine + Glycine <=> ADP + Orthophosphate + 5'-Phosphoribosylglycinamide (R04144, EC 6.3.4.13). Catalysed by phosphoribosylamine---glycine ligase: purD (MUA21_03875).
- 5'-Phosphoribosylglycinamide <=> 5'-Phosphoribosyl-N-formylglycinamide. 10-Formyltetrahydrofolate + 5'-Phosphoribosylglycinamide <=> Tetrahydrofolate + 5'-Phosphoribosyl-N-formylglycinamide (R04325, EC 2.1.2.2). Catalysed by phosphoribosylglycinamide formyltransferase 1: purN (MUA21_03865).
- 5'-Phosphoribosyl-N-formylglycinamide <=> 2-(Formamido)-N1-(5'-phosphoribosyl)acetamidine. ATP + 5'-Phosphoribosyl-N-formylglycinamide + L-Glutamine + H2O <=> ADP + Orthophosphate + 2-(Formamido)-N1-(5'-phosphoribosyl)acetamidine + L-Glutamate (R04463, EC 6.3.5.3). Catalysed by phosphoribosylformylglycinamidine synthase subunit PurS: purS (MUA21_03840); phosphoribosylformylglycinamidine synthase subunit PurQ / glutaminase: purQ; phosphoribosylformylglycinamidine synthase subunit PurL: purL (MUA21_03850).
- 2-(Formamido)-N1-(5'-phosphoribosyl)acetamidine <=> Aminoimidazole ribotide. ATP + 2-(Formamido)-N1-(5'-phosphoribosyl)acetamidine <=> ADP + Orthophosphate + Aminoimidazole ribotide (R04208, EC 6.3.3.1). Catalysed by phosphoribosylformylglycinamidine cyclo-ligase: purM (MUA21_03860).
- Aminoimidazole ribotide <=> 5-Carboxyamino-1-(5-phospho-D-ribosyl)imidazole. ATP + Aminoimidazole ribotide + HCO3- <=> ADP + Orthophosphate + 5-Carboxyamino-1-(5-phospho-D-ribosyl)imidazole (R07404, EC 6.3.4.18). Catalysed by 5-(carboxyamino)imidazole ribonucleotide synthase: purK (MUA21_03830).
- 5-Carboxyamino-1-(5-phospho-D-ribosyl)imidazole <=> 1-(5-Phospho-D-ribosyl)-5-amino-4-imidazolecarboxylate (R07405, EC 5.4.99.18). Catalysed by 5-(carboxyamino)imidazole ribonucleotide mutase: purE (MUA21_03825).
- 1-(5-Phospho-D-ribosyl)-5-amino-4-imidazolecarboxylate <=> 1-(5'-Phosphoribosyl)-5-amino-4-(N-succinocarboxamide)-imidazole. ATP + 1-(5-Phospho-D-ribosyl)-5-amino-4-imidazolecarboxylate + L-Aspartate <=> ADP + Orthophosphate + 1-(5'-Phosphoribosyl)-5-amino-4-(N-succinocarboxamide)-imidazole (R04591, EC 6.3.2.6). Catalysed by phosphoribosylaminoimidazole-succinocarboxamide synthase: MUA21_03835.
- 1-(5'-Phosphoribosyl)-5-amino-4-(N-succinocarboxamide)-imidazole <=> 1-(5'-Phosphoribosyl)-5-amino-4-imidazolecarboxamide. 1-(5'-Phosphoribosyl)-5-amino-4-(N-succinocarboxamide)-imidazole <=> Fumarate + 1-(5'-Phosphoribosyl)-5-amino-4-imidazolecarboxamide (R04559, EC 4.3.2.2). Catalysed by adenylosuccinate lyase: purB (MUA21_08275).
- 1-(5'-Phosphoribosyl)-5-amino-4-imidazolecarboxamide <=> 1-(5'-Phosphoribosyl)-5-formamido-4-imidazolecarboxamide. 10-Formyltetrahydrofolate + 1-(5'-Phosphoribosyl)-5-amino-4-imidazolecarboxamide <=> Tetrahydrofolate + 1-(5'-Phosphoribosyl)-5-formamido-4-imidazolecarboxamide (R04560, EC 2.1.2.3). Catalysed by phosphoribosylaminoimidazolecarboxamide formyltransferase / IMP cyclohydrolase: purH.
- N6-Acetyl-LL-2,6-diaminoheptanedioate <=> N-Acetyl-L-2-amino-6-oxopimelate. N6-Acetyl-LL-2,6-diaminoheptanedioate + 2-Oxoglutarate <=> N-Acetyl-L-2-amino-6-oxopimelate + L-Glutamate (R04467, EC 2.6.1.-). Catalysed by aminotransferase: MUA21_03745.
- 2-Octaprenyl-6-methoxy-1,4-benzoquinone <=> 2-Octaprenyl-3-methyl-6-methoxy-1,4-benzoquinone. 2-Octaprenyl-6-methoxy-1,4-benzoquinone + S-Adenosyl-L-methionine <=> 2-Octaprenyl-3-methyl-6-methoxy-1,4-benzoquinone + S-Adenosyl-L-homocysteine (R04990). Catalysed by demethylmenaquinone methyltransferase / 2-methoxy-6-polyprenyl-1,4-benzoquinol methylase: MUA21_06120.
- UDP-glucose <=> D-Glucose 1-phosphate. UTP + D-Glucose 1-phosphate <=> Diphosphate + UDP-glucose (R00289, EC 2.7.7.9). Catalysed by UTP--glucose-1-phosphate uridylyltransferase: galU (MUA21_02160).
- D-Fructose <=> D-Fructose 6-phosphate. ATP + D-Fructose <=> ADP + D-Fructose 6-phosphate (R00760, EC 2.7.1.4). Catalysed by fructokinase: MUA21_08470.
- Sucrose <=> D-Fructose. Sucrose + H2O <=> D-Fructose + D-Glucose (R00801, EC 3.2.1.20, 3.2.1.26). Catalysed by alpha-glucosidase: MUA21_06275; beta-fructofuranosidase: MUA21_08475.
- (S)-3-Methyl-2-oxopentanoic acid + Enzyme N6-(lipoyl)lysine <=> [Dihydrolipoyllysine-residue (2-methylpropanoyl)transferase] S-(2-methylbutanoyl)dihydrolipoyllysine + CO2 (R04225, EC 1.2.4.4). Catalysed by 2-oxoisovalerate dehydrogenase E1 component subunit alpha: MUA21_06315; 2-oxoisovalerate dehydrogenase E1 component subunit beta: MUA21_06310.
- Enzyme N6-(dihydrolipoyl)lysine + NAD+ <=> Enzyme N6-(lipoyl)lysine + NADH + H+ (R07618, EC 1.8.1.4). Catalysed by dihydrolipoyl dehydrogenase: lpdA.

## Other genes on the map
- MUA21_08300: nitric oxide synthase oxygenase [K00491; EC 1.14.14.47]
- ppdK (MUA21_11720): pyruvate, phosphate dikinase [K01006; EC 2.7.9.1]
- plsX (MUA21_04555): phosphate acyltransferase PlsX [K03621; EC 2.3.1.274]

## Modules complete in this genome
- Valine/isoleucine biosynthesis, pyruvate => valine / 2-oxobutanoate => isoleucine (M00019)
- Cysteine biosynthesis, serine => cysteine (M00021)
- Shikimate pathway, phosphoenolpyruvate + erythrose-4P => chorismate (M00022)
- Tryptophan biosynthesis, chorismate => tryptophan (M00023)
- Riboflavin biosynthesis, plants and bacteria, GTP => riboflavin/FMN/FAD (M00125)
- C10-C20 isoprenoid biosynthesis, bacteria (M00364)
- Menaquinone biosynthesis, chorismate (+ polyprenyl-PP) => menaquinol (M00116)
- Pantothenate biosynthesis, valine/L-aspartate => pantothenate (M00119)
- Threonine biosynthesis, aspartate => homoserine => threonine (M00018)
- Leucine biosynthesis, 2-oxoisovalerate => 2-oxoisocaproate (M00432)
- Siroheme biosynthesis, glutamyl-tRNA => siroheme (M00846)
- Staphyloferrin A biosynthesis, L-ornithine => staphyloferrin A (M00876)
- Staphyloxanthin biosynthesis, bacteria, farnesyl-PP => staphyloxanthin (M01038)

## Related pathways
- Glycolysis / Gluconeogenesis; Citrate cycle (TCA cycle); Pentose phosphate pathway; Ascorbate and aldarate metabolism; Steroid biosynthesis; Ubiquinone and other terpenoid-quinone biosynthesis; Arginine biosynthesis; Purine metabolism; Alanine, aspartate and glutamate metabolism; Glycine, serine and threonine metabolism; Monobactam biosynthesis; Cysteine and methionine metabolism; Valine, leucine and isoleucine degradation; Valine, leucine and isoleucine biosynthesis; Lysine biosynthesis; Histidine metabolism; Tryptophan metabolism; Phenylalanine, tyrosine and tryptophan biosynthesis; Novobiocin biosynthesis; Cyanoamino acid metabolism; Starch and sucrose metabolism; Streptomycin biosynthesis; Glycerophospholipid metabolism; alpha-Linolenic acid metabolism; Glyoxylate and dicarboxylate metabolism; Butanoate metabolism; Riboflavin metabolism; Pantothenate and CoA biosynthesis; Porphyrin metabolism; Terpenoid backbone biosynthesis; Carotenoid biosynthesis; Sesquiterpenoid and triterpenoid biosynthesis; Biosynthesis of various other secondary metabolites; Biosynthesis of various plant secondary metabolites
